One subsystem of KBase model GCF_000021725.1, a genome-scale metabolic model of Nautilia profundicola AmH: 5 reactions and 5 genes.
The model file names no subsystems; reactions are grouped by the subsystem or pathway that their identifiers have in BiGG, VMH, KEGG or MetaCyc, so a group may be only a fragment of its pathway.

- Glyceraldehyde3-phosphate + Sedoheptulose7-phosphate <=> D-fructose-6-phosphate + D-Erythrose4-phosphate in the cytosol. sedoheptulose-7-phosphate:D-glyceraldehyde-3-phosphate glyceronetransferase (EC 2.2.1.2), encoded by NAMH_RS05475.
- Glyceraldehyde3-phosphate + Sedoheptulose7-phosphate <=> ribose-5-phosphate + D-Xylulose5-phosphate in the cytosol. Sedoheptulose-7-phosphate:D-glyceraldehyde-3-phosphate glycolaldehyde transferase (EC 2.2.1.1), encoded by NAMH_RS08285.
- ribose-5-phosphate <=> D-Ribulose5-phosphate in the cytosol. D-ribose-5-phosphate aldose-ketose-isomerase (EC 5.3.1.6), encoded by NAMH_RS05955.
- D-Ribulose5-phosphate <=> D-Xylulose5-phosphate in the cytosol. D-Ribulose-5-phosphate 3-epimerase (EC 5.1.3.1), encoded by NAMH_RS01135.
- ATP + ribose-5-phosphate <=> AMP + H+ + PRPP in the cytosol. ATP:D-ribose-5-phosphate diphosphotransferase (EC 2.7.6.1), encoded by NAMH_RS01670.

Subsystem: Pentose phosphate pathway